Shigella_1 (cgj-tang/MAMBO_MCMC_run): Glycerolipid metabolism
Organism: Shigella flexneri 2a str. 301
3 reactions and 8 genes.
The model file names no subsystems; reactions are grouped by the subsystem or pathway that their identifiers have in BiGG, VMH, KEGG or MetaCyc, so a group may be only a fragment of its pathway.

reaction | equation | compartment | EC | gene rule | PMID
rxn00762_c0: glycerol NAD 2 oxidoreductase | NAD + Glycerol <-> NADH + H+ + Glycerone | cytosol_0 | 1.1.1.6 | ((fig|198214.7.peg.4742) or (fig|198214.7.peg.597) or (fig|198214.7.peg.4743)) or ((fig|198214.7.peg.4743) or (fig|198214.7.peg.597) or (fig|198214.7.peg.4742)) | -
rxn00615_c0: ATP:glycerol 3-phosphotransferase | ATP + Glycerol <-> ADP + H+ + Glycerol-3-phosphate | cytosol_0 | 2.7.1.30 | fig|198214.7.peg.4718 | -
rxn00763_c0: Glycerol:NAD+ oxidoreductase | NAD + Glycerol <-> NADH + H+ + D-Glyceraldehyde | cytosol_0 | 1.1.1.-, 1.1.1.1, 1.1.1.21 | (fig|198214.7.peg.1458) or (fig|198214.7.peg.4284) or (fig|198214.7.peg.2070) or (fig|198214.7.peg.4984) | -